Path2Models BMID000000141355: Fructose and mannose metabolism
Organism: Helicobacter mustelae (strain ATCC 43772 / LMG 18044 / NCTC 12198 / 12198)
12 reactions and 14 genes.
The model assigns no subsystems; reactions are grouped by the KEGG pathway of their KEGG reaction, so a group may be only a fragment of its pathway. Arrows are two-way because the pipeline did not curate directions.

1. D-fructose-1,6-bisphosphate D-glyceraldehyde-3-phosphate-lyase (glycerone-phosphate-forming) (MNXR2184_i), EC 4.1.2.13
   D-fructofuranose 1,6-bisphosphate(4-) <-> D-glyceraldehyde 3-phosphate + glycerone phosphate  (intracellular)
   Genes: HMU10110 or MetaCyc_GJBK_1038_MONOMER
   KEGG R01068, R01070

2. D-glyceraldehyde-3-phosphate aldose-ketose-isomerase (MNXR5115_i), EC 5.3.1.1
   glycerone phosphate <-> D-glyceraldehyde 3-phosphate  (intracellular)
   Genes: HMU13360 or MetaCyc_GJBK_1369_MONOMER
   KEGG R01015

3. D-Fructose 1-phosphate D-glyceraldehyde-3-phosphate-lyase (MNXR2185_i), EC 4.1.2.13
   D-glyceraldehyde + glycerone phosphate <-> D-fructofuranose 1-phosphate(2-)  (intracellular)
   Genes: HMU10110 or MetaCyc_GJBK_1038_MONOMER
   KEGG R02568

4. D-Fructose-1,6-bisphosphate 1-phosphohydrolase (MNXR39683_i), EC 3.1.3.11
   H2O + D-fructofuranose 1,6-bisphosphate(4-) <-> beta-D-fructofuranose 6-phosphate(2-) + phosphate  (intracellular)
   Genes: HMU00290 or MetaCyc_GJBK_27_MONOMER
   KEGG R00762, R04780

5. ATP:D-fructose-6-phosphate 1-phosphotransferase (MNXR39694_i), EC 2.7.1.11
   H(+) + D-fructofuranose 1,6-bisphosphate(4-) + ADP <-> ATP + beta-D-fructofuranose 6-phosphate(2-)  (intracellular)
   Genes: HMU00290
   KEGG R00756, R04779

6. diphosphate:D-fructose-6-phosphate 1-phosphotransferase (MNXR39690_i), EC 2.7.1.90
   H(+) + D-fructofuranose 1,6-bisphosphate(4-) + phosphate <-> diphosphate(3-) + beta-D-fructofuranose 6-phosphate(2-)  (intracellular)
   Genes: HMU00290
   KEGG R00764, R02073

7. D-mannose-6-phosphate aldose-ketose-isomerase (MNXR35641_i), EC 5.3.1.8
   beta-D-fructofuranose 6-phosphate(2-) <-> D-mannopyranose 6-phosphate(2-)  (intracellular)
   Genes: MetaCyc_GJBK_1350_MONOMER
   KEGG R00772, R01819

8. D-mannose 6-phosphate 1,6-phosphomutase (MNXR4351_i), EC 5.4.2.8
   alpha-D-mannose 1-phosphate(2-) <-> D-mannopyranose 6-phosphate(2-)  (intracellular)
   Genes: HMU13960 or MetaCyc_GJBK_1429_MONOMER
   KEGG R01818

9. GTP:alpha-D-mannose-1-phosphate guanylyltransferase (MNXR3412_i), EC 2.7.7.13
   H(+) + GTP + alpha-D-mannose 1-phosphate(2-) <-> diphosphate(3-) + GDP-alpha-D-mannose  (intracellular)
   Genes: HMU13170 or MetaCyc_GJBK_1350_MONOMER
   KEGG R00885

10. GDP-mannose 4,6-hydro-lyase (GDP-4-dehydro-6-deoxy-D-mannose-forming) (MNXR2783_i), EC 4.2.1.47
   H2O + GDP-4-dehydro-6-deoxy-alpha-D-mannose(2-) <-> GDP-alpha-D-mannose  (intracellular)
   Genes: HMU13180 or MetaCyc_GJBK_1351_MONOMER
   KEGG R00888

11. GDP:D-mannose-1-phosphate guanylyltransferase (MNXR55693_i), EC 2.7.7.22
   H(+) + GDP-alpha-D-mannose + phosphate <-> H(+) + GDP(2-) + alpha-D-mannose 1-phosphate(2-)  (intracellular)
   Genes: HMU13170
   KEGG R00883

12. GDP-L-fucose:NADP+ 4-oxidoreductase (3,5-epimerizing) (MNXR2597_i), EC 1.1.1.271
   H(+) + GDP-4-dehydro-6-deoxy-alpha-D-mannose(2-) + NADPH <-> GDP-beta-L-fucose(2-) + NADP(+)  (intracellular)
   Genes: HMU00900 or MetaCyc_GJBK_92_MONOMER
   KEGG R05692